One subsystem of iJO1366 (opencobra/m_model_collection), a genome-scale metabolic model of Escherichia coli str. K-12 substr. MG1655: 6 reactions and 11 genes.
The model file names no subsystems; reactions are grouped by the subsystem or pathway that their identifiers have in BiGG, VMH, KEGG or MetaCyc, so a group may be only a fragment of its pathway.

1. glutaminase, EC 1.4.1.13, 1.4.7.1, 3.5.1.2
   H2O + L-Glutamine => L-Glutamate + Ammonium  (periplasm)
   Genes: ansB [b2957]

2. glutamine synthetase, EC 6.3.1.2
   L-Glutamate + ATP + Ammonium => Phosphate + H+ + ADP + L-Glutamine  (cytoplasm)
   Genes: glnA [b3870] or puuA [b1297]

3. glutaminase, EC 1.4.1.13, 1.4.7.1, 3.5.1.2
   H2O + L-Glutamine => L-Glutamate + Ammonium  (cytoplasm)
   Genes: pabB [b1812] or glsA [b0485] or glsB [b1524]

4. Glutamate Decarboxylase, EC 4.1.1.15
   L-Glutamate + H+ => CO2 + 4-Aminobutanoate  (cytoplasm)
   Genes: gadA [b3517] or gadB [b1493]

5. glutamate dehydrogenase (NADP), EC 1.4.1.13, 1.4.1.3, 1.4.1.4
   L-Glutamate + H2O + NADP+ <=> NADPH + H+ + 2-Oxoglutarate + Ammonium  (cytoplasm)
   Genes: gdhA [b1761]

6. glutamate synthase (NADPH), EC 1.4.1.13
   NADPH + H+ + L-Glutamine + 2-Oxoglutarate => 2 L-Glutamate + NADP+  (cytoplasm)
   Genes: gltB [b3212] and gltD [b3213]

Genes: glnA, puuA, gadA, gadB, gdhA, pabB, glsA, glsB, ansB, gltB, gltD

Subsystem: Glutamate metabolism